Fatty Acid Degradation in Kocuria flava
Subsystem of KBase model GCF_001482365.1, a genome-scale metabolic model of Kocuria flava. It holds 5 reactions and 15 genes.
The model file names no subsystems; reactions are grouped by the subsystem or pathway that their identifiers have in BiGG, VMH, KEGG or MetaCyc, so a group may be only a fragment of its pathway.

1. (S)-3-Hydroxybutanoyl-CoA:NAD+ oxidoreductase, EC 1.1.1.211, 1.1.1.35
   NAD + (S)-3-Hydroxybutyryl-CoA <=> NADH + H+ + Acetoacetyl-CoA  (cytosol)
   Genes: AS188_RS15805 and AS188_RS02280 and AS188_RS01360 and AS188_RS05240
   KEGG R01975

2. Acetyl-CoA:acetyl-CoA C-acetyltransferase, EC 2.3.1.9
   2 Acetyl-CoA <=> CoA + Acetoacetyl-CoA  (cytosol)
   Genes: (AS188_RS15780 and AS188_RS08065 and AS188_RS14085 and AS188_RS04280 and AS188_RS00800) or (AS188_RS15780 and AS188_RS08065 and AS188_RS14085 and AS188_RS04280 and AS188_RS00800)
   KEGG R00238

3. (S)-3-Hydroxybutanoyl-CoA 3-epimerase, EC 5.1.2.3
   (S)-3-Hydroxybutyryl-CoA <=> (R)-3-Hydroxybutanoyl-CoA  (cytosol)
   Genes: AS188_RS05240
   KEGG R03276

4. (S)-3-Hydroxybutanoyl-CoA hydro-lyase, EC 4.2.1.-, 4.2.1.17, 4.2.1.55
   (S)-3-Hydroxybutyryl-CoA <=> H2O + Crotonyl-CoA  (cytosol)
   Genes: AS188_RS05240 and AS188_RS01150 and AS188_RS01215 and AS188_RS15825 and AS188_RS01390 and AS188_RS02300
   KEGG R03026

5. Butanoyl-CoA:oxygen 2-oxidoreductase, EC 1.3.3.6, 1.3.8.1, 1.3.99.-
   Crotonyl-CoA + FADH2 => FAD + H+ + Butyryl-CoA  (cytosol)
   Genes: AS188_RS04445
   KEGG R01175

Genes: AS188_RS15805, AS188_RS02280, AS188_RS01360, AS188_RS05240, AS188_RS15780, AS188_RS08065, AS188_RS14085, AS188_RS04280, AS188_RS00800, AS188_RS04445, AS188_RS01150, AS188_RS01215, AS188_RS15825, AS188_RS01390, AS188_RS02300